Lachnobacterium_bovis_C6A12_[LacbovC6A12_FD]-draft (thh32/MiMiC2): adenine and adenosine salvage III
Organism: Lachnobacterium bovis C6A12
5 reactions and 2 genes.

1. Adenosine aminohydrolase (rxn01137_c0), EC 3.5.4.4
   H2O + H+ + Adenosine => NH3 + Inosine  (cytosol)
   Genes: scaffold00004_53145_54377

2. Deoxyguanosine:orthophosphate ribosyltransferase (rxn01446_c0), EC 2.4.2.2, 2.4.2.4
   Phosphate + Deoxyguanosine <=> deoxyribose-1-phosphate + Guanine  (cytosol)
   Genes: scaffold00002_142410_143648

3. deoxyuridine:orthophosphate 2-deoxy-D-ribosyltransferase (rxn01799_c0), EC 2.4.2.2, 2.4.2.4
   Phosphate + Deoxyuridine <=> Uracil + deoxyribose-1-phosphate  (cytosol)
   Genes: scaffold00002_142410_143648

4. Deoxyinosine:orthophosphate ribosyltransferase (rxn01985_c0), EC 2.4.2.2, 2.4.2.4
   Phosphate + Deoxyinosine <=> HYXN + deoxyribose-1-phosphate  (cytosol)
   Genes: scaffold00002_142410_143648

5. Deoxyadenosine aminohydrolase (rxn01858_c0), EC 3.5.4.4
   H2O + H+ + Deoxyadenosine => NH3 + Deoxyinosine  (cytosol)
   Genes: scaffold00004_53145_54377